One subsystem of EMBL GEMs Klebsiella oxytoca CAV1374, a genome-scale metabolic model of Klebsiella oxytoca CAV1374: 44 reactions and 28 genes.
The model file names no subsystems; reactions are grouped by the subsystem or pathway that their identifiers have in BiGG, VMH, KEGG or MetaCyc, so a group may be only a fragment of its pathway.

1. 1,4-alpha-D-glucan transport via diffusion (extracellular to periplasm) irreversible, EC 2.4.1.161
   1,4-alpha-D-glucan [extracellular space] -> 1,4-alpha-D-glucan [periplasm]
   Genes: WP_014227535.1 or WP_014228201.1

2. Ketogluconate transport via diffusion  extracellular to periplasm
   2-Dehydro-D-gluconate [extracellular space] <-> 2-Dehydro-D-gluconate [periplasm]

3. 4-hydroxybenzaldehyde transport via diffusion (extracellular to periplasm)
   4-Hydroxybenzaldehyde [extracellular space] <-> 4-Hydroxybenzaldehyde [periplasm]
   Genes: WP_004855336.1

4. 4-Hydroxybenzoate transport (extracellular)
   4-Hydroxybenzoate [extracellular space] <-> 4-Hydroxybenzoate [periplasm]
   Genes: WP_004855336.1

5. N-acetylneuraminate transport via diffusion (extracellular to periplasm)
   N-Acetylneuraminate [extracellular space] <-> N-Acetylneuraminate [periplasm]
   Genes: WP_025106098.1 or WP_047725042.1

6. Adenosine transport via diffusion (extracellular to periplasm)
   Adenosine [extracellular space] <-> Adenosine [periplasm]
   Genes: WP_004848202.1

7. Arsenate transporter (extracellular to periplasm)
   Arsenate [extracellular space] <-> Arsenate [periplasm]
   Genes: WP_004855336.1

8. Butanol transport via diffusion (extracellular to periplasm)
   Butanol [extracellular space] <-> Butanol [periplasm]
   Genes: WP_004855336.1

9. Benzoate transport via diffusion (extracellular to periplasm)
   Benzoate [extracellular space] <-> Benzoate [periplasm]
   Genes: WP_004855336.1

10. Chloramphenicol transport via TolC system
   Chloramphenicol [periplasm] + H+ [periplasm] -> H+ [cytosol] + Chloramphenicol [extracellular space]
   Genes: (WP_004136054.1 and WP_004853071.1 and WP_004854252.1) or (WP_004136054.1 and WP_004854252.1 and WP_032748290.1) or (WP_004136054.1 and WP_004854252.1 and WP_047722800.1) or (WP_004853071.1 and WP_004854252.1 and WP_014227293.1)

11. Deoxyadenosine transport via diffusion (extracellular to periplasm)
   Deoxyadenosine [extracellular space] <-> Deoxyadenosine [periplasm]
   Genes: WP_004848202.1

12. Deoxycytidine transport via diffusion (extracellular to periplasm)
   Deoxycytidine [extracellular space] <-> Deoxycytidine [periplasm]
   Genes: WP_004848202.1

13. Fatty acid (dodecanoate) transport via facilitated irreversible diffusion (extracellular to periplasm)
   Dodecanoate (n-C12:0) [extracellular space] -> Dodecanoate (n-C12:0) [periplasm]
   Genes: WP_014839142.1

14. Doxorubicin transport via TolC system
   Doxorubicin [periplasm] + H+ [periplasm] -> H+ [cytosol] + Doxorubicin [extracellular space]
   Genes: (WP_004136054.1 and WP_004853071.1 and WP_004854252.1) or (WP_004136054.1 and WP_004854252.1 and WP_032748290.1) or (WP_004136054.1 and WP_004854252.1 and WP_047722800.1) or (WP_004853071.1 and WP_004854252.1 and WP_014227293.1)

15. Deoxyuridine transport via diffusion (extracellular to periplasm)
   Deoxyuridine [extracellular space] <-> Deoxyuridine [periplasm]
   Genes: WP_004848202.1

16. Ferric 2,3-dihydroxybenzoylserine transport via ton system (extracellular)
   Ferric 2,3-dihydroxybenzoylserine [extracellular space] + H+ [periplasm] -> H+ [cytosol] + Ferric 2,3-dihydroxybenzoylserine [periplasm]
   Genes: (exbB [WP_004105812_1] and WP_014226862.1 and WP_014230158.1 and WP_032749907.1) or (exbB [WP_004105812_1] and WP_014226862.1 and WP_032749907.1 and WP_038424244.1)

17. Fe-enterobactin transport via ton system (extracellular)
   Fe-enterobactin [extracellular space] + H+ [periplasm] -> H+ [cytosol] + Fe-enterobactin [periplasm]
   Genes: exbB [WP_004105812_1] and WP_014226862.1 and WP_032749907.1 and WP_047724263.1

18. Ferroxamine transport via ton system (extracellular)
   Ferroxamine [extracellular space] + H+ [periplasm] -> H+ [cytosol] + Ferroxamine [periplasm]
   Genes: exbB [WP_004105812_1] and WP_014226862.1 and WP_032749907.1 and WP_047724408.1

19. Fusidic acid transport via TolC system
   Fusidic acid [periplasm] + H+ [periplasm] -> H+ [cytosol] + Fusidic acid [extracellular space]
   Genes: (WP_004136054.1 and WP_004853071.1 and WP_004854252.1) or (WP_004136054.1 and WP_004854252.1 and WP_032748290.1) or (WP_004136054.1 and WP_004854252.1 and WP_047722800.1) or (WP_004853071.1 and WP_004854252.1 and WP_014227293.1)

20. Guanine transport via diffusion (extracellular to periplasm)
   Guanine [extracellular space] <-> Guanine [periplasm]
   Genes: WP_004848202.1 or WP_004855336.1

21. Hexadecanoate transport via facilitated irreversible diffusion (extracellular to periplasm)
   Hexadecanoate (n-C16:0) [extracellular space] -> Hexadecanoate (n-C16:0) [periplasm]
   Genes: WP_014839142.1

22. Hexadecenoate transport via facilitated irreversible diffusion (extracellular to periplasm)
   Hexadecenoate (n-C16:1) [extracellular space] -> Hexadecenoate (n-C16:1) [periplasm]
   Genes: WP_014839142.1

23. 4-hydroxyphenylacetate transport via diffusion (extracellular to periplasm)
   4-Hydroxyphenylacetate [extracellular space] <-> 4-Hydroxyphenylacetate [periplasm]
   Genes: WP_004129421.1 or WP_004849010.1 or WP_009652979.1 or WP_014838658.1 or WP_025106098.1 or WP_047724322.1 or WP_047725042.1

24. Inosine transport via diffusion (extracellular to periplasm)
   Inosine [extracellular space] <-> Inosine [periplasm]
   Genes: WP_004848202.1

25. Maltohexaose transport via diffusion (extracellular to periplasm) irreversible
   Maltohexaose [extracellular space] -> Maltohexaose [periplasm]
   Genes: WP_014227535.1 or WP_014228201.1

26. MaltopentaoseMaltotriose transport via diffusion (extracellular to periplasm) irreversible
   Maltopentaose [extracellular space] -> Maltopentaose [periplasm]
   Genes: WP_014227535.1 or WP_014228201.1

27. MaltoseMaltotriose transport via diffusion (extracellular to periplasm) irreversible
   Maltose [extracellular space] -> Maltose [periplasm]
   Genes: WP_014227535.1 or WP_014228201.1

28. Maltotriose transport via diffusion (extracellular to periplasm) irreversible
   Maltotriose [extracellular space] -> Maltotriose [periplasm]
   Genes: WP_014227535.1 or WP_014228201.1

29. MaltotetraoseMaltotriose transport via diffusion (extracellular to periplasm) irreversible
   Maltotetraose [extracellular space] -> Maltotetraose [periplasm]
   Genes: WP_014227535.1 or WP_014228201.1

30. Minocycline transport via TolC system
   H+ [periplasm] + Minocycline [periplasm] -> H+ [cytosol] + Minocycline [extracellular space]
   Genes: (WP_004136054.1 and WP_004853071.1 and WP_004854252.1) or (WP_004136054.1 and WP_004854252.1 and WP_032748290.1) or (WP_004136054.1 and WP_004854252.1 and WP_047722800.1) or (WP_004853071.1 and WP_004854252.1 and WP_014227293.1)

31. Octadecanoate transport via facilitated irreversible diffusion (extracellular to periplasm)
   Octadecanoate (n-C18:0) [extracellular space] -> Octadecanoate (n-C18:0) [periplasm]
   Genes: WP_014839142.1

32. Octadecenoate (n-C18:1) transport via facilitated irreversible diffusion (extracellular to periplasm)
   Octadecenoate (n-C18:1) [extracellular space] -> Octadecenoate (n-C18:1) [periplasm]
   Genes: WP_014839142.1

33. Oxalate:Formate antiporter (extracellular to periplasm)
   Oxalate [extracellular space] <-> Oxalate [periplasm]
   Genes: WP_004855336.1

34. Salmochelin S4 Fe III transport via ton system extracellular
   H+ [periplasm] + Salmochelin-S4-Fe-III [extracellular space] -> H+ [cytosol] + Salmochelin-S4-Fe-III [periplasm]
   Genes: WP_004855789.1 and WP_014227355.1 and WP_014839128.1 and WP_047724263.1

35. Toluene  outer membrane porin transport
   Toluene [extracellular space] <-> Toluene [periplasm]
   Genes: WP_004855336.1

36. Tetradecanoate transport via facilitated irreversible diffusion (extracellular to periplasm)
   Tetradecanoate (n-C14:0) [extracellular space] -> Tetradecanoate (n-C14:0) [periplasm]
   Genes: WP_014839142.1

37. Tetradecenoate transport via facilitated irreversible diffusion (extracellular to periplasm)
   Tetradecenoate (n-C14:1) [extracellular space] -> Tetradecenoate (n-C14:1) [periplasm]
   Genes: WP_014839142.1

38. Tetracycline transport via TolC system
   H+ [periplasm] + Tetracycline [periplasm] -> H+ [cytosol] + Tetracycline [extracellular space]
   Genes: (WP_004136054.1 and WP_004853071.1 and WP_004854252.1) or (WP_004136054.1 and WP_004854252.1 and WP_032748290.1) or (WP_004136054.1 and WP_004854252.1 and WP_047722800.1) or (WP_004853071.1 and WP_004854252.1 and WP_014227293.1)

39. Uridine transport via diffusion (extracellular to periplasm)
   Uridine [extracellular space] <-> Uridine [periplasm]
   Genes: WP_004848202.1

40. Vanillin transport via diffusion  extracellular to periplasm
   Vanillin [extracellular space] <-> Vanillin [periplasm]

41. Novobiocin transport via diffusion (extracellular to periplasm)
   Novobiocin [extracellular space] <-> Novobiocin [periplasm]
   Genes: none (spontaneous)

42. Novobiocin transport via TolC system
   H+ [periplasm] + Novobiocin [periplasm] -> H+ [cytosol] + Novobiocin [extracellular space]
   Genes: (WP_004136054.1 and WP_004853071.1 and WP_004854252.1) or (WP_004136054.1 and WP_004854252.1 and WP_032748290.1) or (WP_004136054.1 and WP_004854252.1 and WP_047722800.1) or (WP_004853071.1 and WP_004854252.1 and WP_014227293.1)

43. Rifampin transport via diffusion (extracellular to periplasm)
   Rifampin [extracellular space] <-> Rifampin [periplasm]
   Genes: none (spontaneous)

44. Rifampin transport via TolC system
   H+ [periplasm] + Rifampin [periplasm] -> H+ [cytosol] + Rifampin [extracellular space]
   Genes: (WP_004136054.1 and WP_004853071.1 and WP_004854252.1) or (WP_004136054.1 and WP_004854252.1 and WP_032748290.1) or (WP_004136054.1 and WP_004854252.1 and WP_047722800.1) or (WP_004853071.1 and WP_004854252.1 and WP_014227293.1)

Subsystem: Transport, Outer Membrane